AGORA2 Raoultella ornithinolytica B6: genome-scale metabolic model of Raoultella ornithinolytica B6 (version 2.01)
AGORA2 reconstructs the metabolism of human-associated microbes: drafts from KBase/ModelSEED refined with the DEMETER pipeline (Heinken et al. 2023, PMID 36658342).

The model has 1937 reactions, 1593 metabolites and 1042 genes. Metabolites by compartment: cytosol 1187, extracellular space 203, periplasm 203.

Subsystems (reactions, genes):
- Transport, periplasmatic: 438, 0
- Exchange/demand reaction: 213, 105
- Glycerophospholipid metabolism: 190, 34
- Fatty acid synthesis: 145, 21
- Nucleotide interconversion: 67, 46
- Arginine and proline metabolism: 42, 59
- Glycolysis/gluconeogenesis: 34, 62
- Cell wall biosynthesis: 34, 23
- Lipopolysaccharide biosynthesis: 30, 21
- Valine, leucine, and isoleucine metabolism: 29, 32
- Pentose phosphate pathway: 27, 51
- Methionine and cysteine metabolism: 27, 27
- Pyruvate metabolism: 26, 55
- Citric acid cycle: 25, 32
- Glycine, serine, alanine, and threonine metabolism: 25, 33
- Reactions with no subsystem: 25, 12
- Pyrimidine synthesis: 23, 20
- Ubiquinone and other terpenoid-quinone biosynthesis: 22, 16
- Folate metabolism: 22, 18
- Phenylalanine metabolism: 21, 29
- Starch and sucrose metabolism: 21, 21
- Pentose and glucuronate interconversions: 18, 23
- Peptide metabolism: 18, 7
- NAD metabolism: 18, 16
- Histidine metabolism: 17, 21
- Fructose and mannose metabolism: 17, 19
- Vitamin B12 metabolism: 16, 11
- Terpenoid backbone biosynthesis: 15, 9
- Tyrosine metabolism: 14, 26
- Aminosugar metabolism: 14, 15
- Pyrimidine catabolism: 14, 12
- Vitamin B6 metabolism: 13, 14
- Purine synthesis: 13, 13
- Vitamin B2 metabolism: 13, 13
- Butanoate metabolism: 12, 15
- Purine catabolism: 12, 14
- Alanine and aspartate metabolism: 12, 22
- Benzoate degradation: 11, 15
- CoA synthesis: 11, 11
- Glyoxylate and dicarboxylate metabolism: 11, 23
- Inositol phosphate metabolism: 10, 8
- Tryptophan metabolism: 10, 11
- Glutamate metabolism: 9, 12
- Drug metabolism: 9, 4
- Thiamine metabolism: 9, 9
- Heme synthesis: 9, 8
- Lysine metabolism: 9, 9
- Galactose metabolism: 9, 12
- Glutathione metabolism: 8, 13
- Fatty acid oxidation: 8, 11
- Urea cycle: 7, 8
- Biotin metabolism: 7, 12
- Sulfur metabolism: 7, 11
- Ascorbate and aldarate metabolism: 6, 4
- Propanoate metabolism: 5, 13
- Beta-alanine metabolism: 5, 11
- Others: 5, 9
- Unassigned: 5, 5
- Nucleotide salvage pathway: 4, 4
- Cholesterol metabolism: 4, 3
- Plant polysaccharide degradation: 4, 2
- Naphthalene degradation: 4, 3
- Tetrahydrobiopterin metabolism: 3, 2
- ROS detoxification: 3, 5
- Polycyclic aromatic hydrocarbon degradation: 2, 2
- Aminobenzoate degradation: 2, 3
- Biosynthesis of siderophore group nonribosomal peptides: 2, 4
- Nucleotide sugar metabolism: 2, 5
- tRNA Charging: 2, 2
- Nitrogen metabolism: 2, 1
- Carbon fixation pathways in prokaryotes: 1, 3
- Methane metabolism: 1, 1
- Phosphonate and phosphinate metabolism: 1, 1
- Transport, extracellular: 1, 0
- Heparan sulfate degradation: 1, 3
- Miscellaneous: 1, 2
- Squalene and cholesterol synthesis: 1, 2
- Aminophosphonate metabolism: 1, 1
- Oxidative phosphorylation: 1, 2
- Lipoate metabolism: 1, 2
- Selenoamino acid metabolism: 1, 1